A KEGG organism pathway
Organism: Gilvimarinus sp. DA14 (Prokaryotes > Bacteria > other Gammaproteobacteria > Gilvimarinus)
Genes are placed on KEGG's reference pathway by orthology. The organism may not use every step.
Only part of this genome's gene assignments is listed here.

## Reactions
* Sulfate => Adenylyl sulfate. ATP + Sulfate <=> Diphosphate + Adenylyl sulfate (R00529, EC 2.7.7.4). Catalysed by sulfate adenylyltransferase subunit 1: cysN (NHM04_02870); sulfate adenylyltransferase subunit 2: cysD (NHM04_02875).
* Hydrogen sulfide => L-Cysteine. O-Acetyl-L-serine + Hydrogen sulfide <=> L-Cysteine + Acetate (R00897, EC 2.5.1.47). Catalysed by cysteine synthase: cysK (NHM04_00910).

This pathway is Sulfur cycle - Gilvimarinus sp. DA14.
KEGG pathway gil01320
Class: Pathway map

Sulfur is one of the six most common chemical elements CHNOPS that constitute living organisms. This map shows a biogeochemical cycle of sulfur compounds and how different microorganisms are responsible for chemical transformations under different environments including atmospheric, hydrospheric and lithospheric environments. Details of chemical reactions and responsible enzymes are shown in map00920 for Sulfur metabolism. Here chemical transformations are represented by KEGG modules, including sulfur reduction from elemental sulfur to hydrogen sulfide by sulfur-reducing bacteria and archaea, sulfide oxidation from hydrogen sulfide to elemental sulfur by sulfur-oxidizing phototrophs, sulfur oxidataion from thiosulfate to sulfate by sulfur-oxidizing chemotrophs, dissimilatory sulfate reduction by sulfate-reducing bacteria and archaea, and assimilatory sulfate reduction by both prokaryotes and eukaryotes excluding animals.

## Modules complete in this genome
* Cysteine biosynthesis, serine => cysteine (M00021)
